iCBI665 (TrinhLab/ctherm-gem): Reactions with no subsystem (part 1 of 2)
Organism: an organism or community that the file does not name
185 reactions and 222 genes.

- N Acetyl D glucosamine1 phosphate + UTP => PPi + UDP N acetylglucosamine in the cytosol_0. UTP N acetyl alpha D glucosamine 1 phosphate uridylyltransferase, encoded by CLO1313_RS01110_CDS_1 [CLO1313_RS01110].
- 24 CDPglycerol + d12dg_BS + 24 UDP N acetylglucosamine => 24 CMP + lipo2-24_BS + 2400 H plus + 24 UDP in the cytosol_0. CustomReaction, encoded by CLO1313_RS10430_CDS_1 [CLO1313_RS10430] or CLO1313_RS10995_CDS_1 [CLO1313_RS10995].
- 0.00748744 Glcbeta1 3acyl2Gro + 0.237769 L Alanine + 0.0116338 AMP + 0.137319 L Arginine + 0.215131 L Asparagine + 0.221707 L Aspartate + 34.8421 ATP + 0.00430976 Ca2 plus + 0.000647759 CDP + 0.000398621 Cardiolipin + 0.00255649 CMP + 0.00965328 d12dg_BS + 0.00315542 gtca1-45_BS + 0.00364539 gtca2-45_BS + 0.000597932 lipo1-24_BS + 0.000534152 lipo2-24_BS + 0.00158917 lipo3-24_BS + 0.00128356 lipo4-24_BS + 0.0889985 peptido_BS + 0.00579994 t12dg_BS + 0.00190009 3-Phosphatidyl-1'-(3'-O-L-lysyl)glycerol + 0.0239915 CTP + 0.0373851 L Cysteine + 0.0151826 dATP + 0.00836405 dCTP + 0.00836405 dGTP + 0.0151826 TTP + 0.00463364 fe3 + 0.000492297 GDP + 0.089168 L Glutamine + 0.24295 L Glutamate + 0.258278 Glycine + 0.00131711 GMP + 0.0235935 GTP + 34.7994 H2O + 0.0506301 L Histidine + 0.269338 L Isoleucine + 0.949831 K plus + 0.283387 L Leucine + 0.255029 L Lysine + 0.0808474 L Methionine + 0.136837 Mg + 0.0403554 NAD + 0.0233193 NADP + 0.000522526 NADPH + 0.0154466 Phosphatidylglycerol + 0.143001 L Phenylalanine + 0.158842 L Proline + 0.04915 cpd11456 + 0.219245 L Serine + 0.00272424 tcam + 0.208263 L Threonine + 0.0495062 L Tryptophan + 0.149457 L Tyrosine + 0.0353912 UTP + 0.244798 L Valine => 34.7929 ADP + 11.8013 H plus + 34.78 Phosphate + 0.16168 PPi in the cytosol_0. CustomReaction, encoded by CLO1313_RS07070_CDS_1 [CLO1313_RS07070] or CLO1313_RS14510_CDS_1 [CLO1313_RS14510] or CLO1313_RS03210_CDS_1 [CLO1313_RS03210] or CLO1313_RS09150_CDS_1 [CLO1313_RS09150] or CLO1313_RS09045_CDS_1 [CLO1313_RS09045] or CLO1313_RS02665_CDS_1 [CLO1313_RS02665] or CLO1313_RS11155_CDS_1 [CLO1313_RS11155] or CLO1313_RS09915_CDS_1 [CLO1313_RS09915] or CLO1313_RS11090_CDS_1 [CLO1313_RS11090] or CLO1313_RS08010_CDS_1 [CLO1313_RS08010] or CLO1313_RS15440_CDS_1 [CLO1313_RS15440] or CLO1313_RS08090_CDS_1 [CLO1313_RS08090] or CLO1313_RS07205_CDS_1 [CLO1313_RS07205] or CLO1313_RS04370_CDS_1 [CLO1313_RS04370] or CLO1313_RS13955_CDS_1 [CLO1313_RS13955] or CLO1313_RS07470_CDS_1 [CLO1313_RS07470] or CLO1313_RS02020_CDS_1 [CLO1313_RS02020] or CLO1313_RS07515_CDS_1 [CLO1313_RS07515] or CLO1313_RS03220_CDS_1 [CLO1313_RS03220] or CLO1313_RS09910_CDS_1 [CLO1313_RS09910] or CLO1313_RS02025_CDS_1 [CLO1313_RS02025] or CLO1313_RS08560_CDS_1 [CLO1313_RS08560] or CLO1313_RS08595_CDS_1 [CLO1313_RS08595] or CLO1313_RS09145_CDS_1 [CLO1313_RS09145] or CLO1313_RS10235_CDS_1 [CLO1313_RS10235] or CLO1313_RS12825_CDS_1 [CLO1313_RS12825] or CLO1313_RS09890_CDS_1 [CLO1313_RS09890] or CLO1313_RS04360_CDS_1 [CLO1313_RS04360] or CLO1313_RS13380_CDS_1 [CLO1313_RS13380] or CLO1313_RS09185_CDS_1 [CLO1313_RS09185] or CLO1313_RS02085_CDS_1 [CLO1313_RS02085] or CLO1313_RS08380_CDS_1 [CLO1313_RS08380] or CLO1313_RS08095_CDS_1 [CLO1313_RS08095] or CLO1313_RS07080_CDS_1 [CLO1313_RS07080] or CLO1313_RS01785_CDS_1 [CLO1313_RS01785] or CLO1313_RS00705_CDS_1 [CLO1313_RS00705] or CLO1313_RS00915_CDS_1 [CLO1313_RS00915] or CLO1313_RS01780_CDS_1 [CLO1313_RS01780] or CLO1313_RS02010_CDS_1 [CLO1313_RS02010] or CLO1313_RS02120_CDS_1 [CLO1313_RS02120] or CLO1313_RS02200_CDS_1 [CLO1313_RS02200] or CLO1313_RS03545_CDS_1 [CLO1313_RS03545] or CLO1313_RS06605_CDS_1 [CLO1313_RS06605] or CLO1313_RS06630_CDS_1 [CLO1313_RS06630] or CLO1313_RS07895_CDS_1 [CLO1313_RS07895] or CLO1313_RS08015_CDS_1 [CLO1313_RS08015] or CLO1313_RS09035_CDS_1 [CLO1313_RS09035] or CLO1313_RS09190_CDS_1 [CLO1313_RS09190] or CLO1313_RS09635_CDS_1 [CLO1313_RS09635] or CLO1313_RS09905_CDS_1 [CLO1313_RS09905] or CLO1313_RS09925_CDS_1 [CLO1313_RS09925] or CLO1313_RS10065_CDS_1 [CLO1313_RS10065] or CLO1313_RS10750_CDS_1 [CLO1313_RS10750] or CLO1313_RS11010_CDS_1 [CLO1313_RS11010] or CLO1313_RS11085_CDS_1 [CLO1313_RS11085] or CLO1313_RS11345_CDS_1 [CLO1313_RS11345] or CLO1313_RS12460_CDS_1 [CLO1313_RS12460] or CLO1313_RS13020_CDS_1 [CLO1313_RS13020] or CLO1313_RS13665_CDS_1 [CLO1313_RS13665] or CLO1313_RS14110_CDS_1 [CLO1313_RS14110] or CLO1313_RS14190_CDS_1 [CLO1313_RS14190] or CLO1313_RS14195_CDS_1 [CLO1313_RS14195] or CLO1313_RS14250_CDS_1 [CLO1313_RS14250] or CLO1313_RS14345_CDS_1 [CLO1313_RS14345] or CLO1313_RS14960_CDS_1 [CLO1313_RS14960].
- Acetyl CoA + AMP + H plus => CoA + Acetyl adenylate in the cytosol_0. acetyl adenylate CoA acetyltransferase, encoded by CLO1313_RS08515_CDS_1 [CLO1313_RS08515].
- Acetyl adenylate + PPi => Acetate + ATP in the cytosol_0. ATP acetate adenylyltransferase, encoded by CLO1313_RS08515_CDS_1 [CLO1313_RS08515].
- H plus + Oxalosuccinate => 2 Oxoglutarate + CO2 in the cytosol_0. oxalosuccinate carboxy lyase 2 oxoglutarate forming, encoded by CLO1313_RS09840_CDS_1 [CLO1313_RS09840].
- 2 Oxoglutarate + CoA + 2 Oxidizedferredoxin + H plus => CO2 + 2 Reducedferredoxin + Succinyl CoA in the cytosol_0. CustomReaction, encoded by CLO1313_RS06865_CDS_1 [CLO1313_RS06865] or CLO1313_RS06855_CDS_1 [CLO1313_RS06855] or CLO1313_RS06870_CDS_1 [CLO1313_RS06870].
- 2 Reducedferredoxin => 2 Oxidizedferredoxin + H2 in the cytosol_0. CustomReaction, encoded by CLO1313_RS02885_CDS_1 [CLO1313_RS02885] and CLO1313_RS02890_CDS_1 [CLO1313_RS02890] and CLO1313_RS02895_CDS_1 [CLO1313_RS02895] and CLO1313_RS02900_CDS_1 [CLO1313_RS02900] and CLO1313_RS02905_CDS_1 [CLO1313_RS02905] and CLO1313_RS02910_CDS_1 [CLO1313_RS02910] and CLO1313_RS15535_CDS_1 [CLO1313_RS15535] and CLO1313_RS02915_CDS_1 [CLO1313_RS02915] and CLO1313_RS02920_CDS_1 [CLO1313_RS02920] and CLO1313_RS02925_CDS_1 [CLO1313_RS02925] and CLO1313_RS02930_CDS_1 [CLO1313_RS02930] and CLO1313_RS02935_CDS_1 [CLO1313_RS02935] and (CLO1313_RS09510_CDS_1 [CLO1313_RS09510] or CLO1313_RS09060_CDS_1 [CLO1313_RS09060]).
- CoA + 2 Oxidizedferredoxin + H plus + Pyruvate => Acetyl CoA + CO2 + 2 Reducedferredoxin in the cytosol_0. CustomReaction, encoded by CLO1313_RS00125_CDS_1 [CLO1313_RS00125] or CLO1313_RS01945_CDS_1 [CLO1313_RS01945] or CLO1313_RS03485_CDS_1 [CLO1313_RS03485] or CLO1313_RS00130_CDS_1 [CLO1313_RS00130] or CLO1313_RS01950_CDS_1 [CLO1313_RS01950] or CLO1313_RS00120_CDS_1 [CLO1313_RS00120] or CLO1313_RS01940_CDS_1 [CLO1313_RS01940] or CLO1313_RS00115_CDS_1 [CLO1313_RS00115] or CLO1313_RS01935_CDS_1 [CLO1313_RS01935] or CLO1313_RS06860_CDS_1 [CLO1313_RS06860] or CLO1313_RS06870_CDS_1 [CLO1313_RS06870].
- CoA + Cephalosporin C <=> Acetyl CoA + Deacetylcephalosporin C in the cytosol_0. acetyl CoA deacetylcephalosporin C O acetyltransferase, encoded by Unknown [U].
- 2 C methyl D erythritol2 4 cyclodiphosphate + 2 Reducedferredoxin => 2 Oxidizedferredoxin + 1 Hydroxy 2 methyl 2 butenyl 4 diphosphate + H2O in the cytosol_0. CustomReaction, encoded by CLO1313_RS06195_CDS_1 [CLO1313_RS06195].
- 2 Oxobutyrate + CoA + 2 Oxidizedferredoxin + H plus => CO2 + 2 Reducedferredoxin + Propionyl CoA in the cytosol_0. CustomReaction, encoded by CLO1313_RS00125_CDS_1 [CLO1313_RS00125] or CLO1313_RS01945_CDS_1 [CLO1313_RS01945] or CLO1313_RS00130_CDS_1 [CLO1313_RS00130] or CLO1313_RS01950_CDS_1 [CLO1313_RS01950] or CLO1313_RS00120_CDS_1 [CLO1313_RS00120] or CLO1313_RS00115_CDS_1 [CLO1313_RS00115] or (CLO1313_RS01940_CDS_1 [CLO1313_RS01940] and CLO1313_RS01935_CDS_1 [CLO1313_RS01935]).
- 2 Reducedferredoxin + NAD <=> 2 Oxidizedferredoxin + H plus + NADH in the cytosol_0. CustomReaction, encoded by CLO1313_RS00325_CDS_1 [CLO1313_RS00325] or CLO1313_RS00330_CDS_1 [CLO1313_RS00330] or CLO1313_RS00335_CDS_1 [CLO1313_RS00335] or CLO1313_RS00340_CDS_1 [CLO1313_RS00340] or CLO1313_RS00345_CDS_1 [CLO1313_RS00345] or CLO1313_RS00350_CDS_1 [CLO1313_RS00350].
- 3 Methyl 2 oxobutanoate + CoA + 2 Oxidizedferredoxin + H plus => CO2 + 2 Reducedferredoxin + Isobutyryl CoA in the cytosol_0. CustomReaction, encoded by CLO1313_RS06860_CDS_1 [CLO1313_RS06860].
- 2 Reducedferredoxin + H plus + NADH <=> 2 Oxidizedferredoxin + 2 H2 + NAD in the cytosol_0. CustomReaction, encoded by CLO1313_RS07925_CDS_1 [CLO1313_RS07925] and CLO1313_RS11095_CDS_1 [CLO1313_RS11095] and CLO1313_RS12830_CDS_1 [CLO1313_RS12830] and CLO1313_RS12830_CDS_1 [CLO1313_RS12830] and CLO1313_RS09060_CDS_1 [CLO1313_RS09060] and CLO1313_RS09065_CDS_1 [CLO1313_RS09065] and CLO1313_RS09070_CDS_1 [CLO1313_RS09070].
- 4MOP + CoA + 2 Oxidizedferredoxin + H plus => CO2 + 2 Reducedferredoxin + Isovaleryl CoA in the cytosol_0. CustomReaction, encoded by CLO1313_RS06860_CDS_1 [CLO1313_RS06860].
- 2 Reducedferredoxin + NADH + 2 NADP <=> 2 Oxidizedferredoxin + H plus + NAD + 2 NADPH in the cytosol_0. CustomReaction, encoded by CLO1313_RS09340_CDS_1 [CLO1313_RS09340] or CLO1313_RS09345_CDS_1 [CLO1313_RS09345].
- 3MOP + CoA + 2 Oxidizedferredoxin + H plus => 2 Methylbutyryl CoA + CO2 + 2 Reducedferredoxin in the cytosol_0. CustomReaction, encoded by CLO1313_RS06860_CDS_1 [CLO1313_RS06860].
- 3 H plus + 3 NADPH + Sulfite => 3 H2O + H2S + 3 NADP in the cytosol_0. hydrogen sulfide NADP plus oxidoreductase, encoded by CLO1313_RS13285_CDS_1 [CLO1313_RS13285] or CLO1313_RS13290_CDS_1 [CLO1313_RS13290] or CLO1313_RS13385_CDS_1 [CLO1313_RS13385].
- 12 H plus + 6 D methylmalonyl CoA + 6 NADPH + Propionyl CoA => 6doer + 6 CO2 + 7 CoA + H2O + 6 NADP in the cytosol_0. CustomReaction, encoded by CLO1313_RS10625_CDS_1 [CLO1313_RS10625].
- DMAPP + H plus + tRNA <=> 6ipadtrna + PPi in the cytosol_0. CustomReaction, encoded by CLO1313_RS07320_CDS_1 [CLO1313_RS07320].
- 2 keto 3 deoxygluconate + NAD <=> 2 5 Diketo 3 deoxy D gluconate + H plus + NADH in the cytosol_0. 2 Dehydro 3 deoxy D gluconate NAD plus 5 oxidoreductase, encoded by CLO1313_RS04200_CDS_1 [CLO1313_RS04200].
- S Adenosyl L methionine + Caffeoyl CoA <=> S Adenosyl homocysteine + Feruloyl CoA + H plus in the cytosol_0. S Adenosyl L methionine caffeoyl CoA 3 O methyltransferase, encoded by CLO1313_RS06135_CDS_1 [CLO1313_RS06135].
- S Adenosyl L methionine + 5-Hydroxyferuloyl-CoA <=> S Adenosyl homocysteine + Sinapoyl-CoA + 2 H plus in the cytosol_0. S adenosyl L methionine caffeoyl CoA 3 O methyltransferase, encoded by CLO1313_RS06135_CDS_1 [CLO1313_RS06135].
- 3 Hydroxybutanoyl CoA + NADP <=> Acetoacetyl CoA + 2 H plus + NADPH in the cytosol_0. S 3 Hydroxybutanoyl CoA NADP plus oxidoreductase, encoded by CLO1313_RS06515_CDS_1 [CLO1313_RS06515].
- E Cinnamate + H plus + NADH <=> NAD + Phenylpropanoate in the cytosol_0. phenylpropanoate NAD plus delta2 oxidoreductase, encoded by CLO1313_RS02780_CDS_1 [CLO1313_RS02780].
- L-2-Amino-6-oxopimelate + H plus + NADPH + NH3 => meso 2 6 Diaminopimelate + H2O + NADP in the cytosol_0. meso 2 6 diaminoheptanedioate NADP plus oxidoreductase deaminating, encoded by CLO1313_RS06575_CDS_1 [CLO1313_RS06575].
- ACTN + H plus + NADH => BDOH + NAD in the cytosol_0. R Butane 2 3 diol NAD plus oxidoreductase, encoded by Unknown [U].
- Hydracrylic acid + ATP + CoA + H plus => 3 Hydroxypropanoyl CoA + ADP + Phosphate in the cytosol_0. R03157, encoded by CLO1313_RS10635_CDS_1 [CLO1313_RS10635] or CLO1313_RS10090_CDS_1 [CLO1313_RS10090] or CLO1313_RS03505_CDS_1 [CLO1313_RS03505] or CLO1313_RS13085_CDS_1 [CLO1313_RS13085].
- H plus + NADH + UDP N acetylglucosamine enolpyruvate => NAD + UDP MurNAc in the cytosol_0. UDP N acetylmuramate NADP plus oxidoreductase, encoded by CLO1313_RS10735_CDS_1 [CLO1313_RS10735].
- CDP 4 dehydro 6 deoxy D glucose + H plus + NADPH => CDP 4 dehydro 3 6 dideoxy D glucose + H2O + NADP in the cytosol_0. CDP 4 dehydro 3 6 dideoxy D glucose NADP plus 3 oxydoreductase, encoded by CLO1313_RS00755_CDS_1 [CLO1313_RS00755].
- NADP + tetrahydrodipicolinate <=> Dihydrodipicolinate + H plus + NADPH in the cytosol_0. 2 3 4 5 Tetrahydrodipicolinate NADP plus oxidoreductase, encoded by CLO1313_RS06365_CDS_1 [CLO1313_RS06365] or CLO1313_RS05540_CDS_1 [CLO1313_RS05540].
- 5 Hydroxyindoleacetaldehyde + H2O + NAD <=> 5 Hydroxyindoleacetate + 2 H plus + NADH in the cytosol_0. 5 Hydroxyindoleacetaldehyde NAD plus oxidoreductase, encoded by CLO1313_RS14795_CDS_1 [CLO1313_RS14795].
- NAD + hexadecanoyl acp <=> H plus + NADH + 2E Hexadecenoyl acp in the cytosol_0. Hexadecanoyl acyl carrier protein malonyl CoA C acyltransferasedecarboxylating oxoacyl and enoyl reducing, encoded by CLO1313_RS03725_CDS_1 [CLO1313_RS03725].
- 4-Sulfolactone + H2O <=> Maleylacetate + H plus + Sulfite in the cytosol_0. R05420, encoded by CLO1313_RS05460_CDS_1 [CLO1313_RS05460].
- 1 Hydroxy 2 methyl 2 butenyl 4 diphosphate + H plus + NADPH => H2O + Isopentenyldiphosphate + NADP in the cytosol_0. isopentenyl diphosphate NADP plus oxidoreductase, encoded by CLO1313_RS15600_CDS_1 [CLO1313_RS15600].
- DMAPP + Isopentenyldiphosphate => Geranylgeranyl diphosphate + H plus + PPi in the cytosol_0. CustomReaction, encoded by CLO1313_RS07040_CDS_1 [CLO1313_RS07040].
- ATP + CoA + H plus + Perillic acid => ADP + Perillyl-CoA + Phosphate in the cytosol_0. perillic acid CoA ligase ADP forming, encoded by CLO1313_RS10635_CDS_1 [CLO1313_RS10635] or CLO1313_RS10090_CDS_1 [CLO1313_RS10090] or CLO1313_RS03505_CDS_1 [CLO1313_RS03505] or CLO1313_RS13085_CDS_1 [CLO1313_RS13085].
- Perillyl-CoA + H2O <=> 2-Hydroxy-4-isopropenylcyclohexane-1-carboxyl-CoA in the cytosol_0. 2 hydroxy 4 isopropenylcyclohexane 1 carboxyl CoA hydro lyase, encoded by CLO1313_RS15230_CDS_1 [CLO1313_RS15230] or CLO1313_RS01215_CDS_1 [CLO1313_RS01215] or CLO1313_RS14765_CDS_1 [CLO1313_RS14765].
- ATP + CoA + (3R)-3-Isopropenyl-6-oxoheptanoate + H plus => ADP + (3R)-3-Isopropenyl-6-oxoheptanoyl-CoA + Phosphate in the cytosol_0. CustomReaction, encoded by CLO1313_RS10635_CDS_1 [CLO1313_RS10635] or CLO1313_RS10090_CDS_1 [CLO1313_RS10090] or CLO1313_RS03505_CDS_1 [CLO1313_RS03505] or CLO1313_RS13085_CDS_1 [CLO1313_RS13085].
- 5 Dehydroquinate + H plus + NADPH => NADP + Quinate in the cytosol_0. L quinate NADP plus 3 oxidoreductase, encoded by CLO1313_RS06920_CDS_1 [CLO1313_RS06920].
- 3 Dehydroshikimate + H plus + NADH => NAD + Shikimate in the cytosol_0. shikimate NAD plus 3 oxidoreductase, encoded by CLO1313_RS06920_CDS_1 [CLO1313_RS06920].
- H2O + 2 NAD + UDP N acetyl D galactosamine <=> 3 H plus + 2 NADH + UDP N acetyl D galactosaminuronic acid in the cytosol_0. R06894, encoded by CLO1313_RS15260_CDS_1 [CLO1313_RS15260].
- 1-Naphthalenemethanol + NAD <=> 1-Naphthaldehyde + H plus + NADH in the cytosol_0. 1 hydroxymethylnaphthalene NAD plus oxidoreductase, encoded by CLO1313_RS09095_CDS_1 [CLO1313_RS09095].
- (2-Naphthyl)methanol + NAD <=> 2-Naphthaldehyde + H plus + NADH in the cytosol_0. 2 naphthylmethanol NAD plus oxidoreductase, encoded by CLO1313_RS09095_CDS_1 [CLO1313_RS09095].
- 5-Carboxy-2-pentenoyl-CoA + H2O <=> 3S 3 Hydroxyadipyl CoA + H plus in the cytosol_0. 3S 3 hydroxyacyl CoA hydro lyase, encoded by CLO1313_RS11745_CDS_1 [CLO1313_RS11745].
- 3 Oxostearoyl acp + 2 H plus + NADPH <=> R 3 Hydroxyoctadecanoyl acyl carrierprotein + NADP in the cytosol_0. CustomReaction, encoded by CLO1313_RS06515_CDS_1 [CLO1313_RS06515] or CLO1313_RS11540_CDS_1 [CLO1313_RS11540].
- ATP + CoA + Cyclopropanecarboxylate + H plus => ADP + Cyclopropanecarboxyl-CoA + Phosphate in the cytosol_0. R07828, encoded by CLO1313_RS10635_CDS_1 [CLO1313_RS10635] or CLO1313_RS10090_CDS_1 [CLO1313_RS10090] or CLO1313_RS03505_CDS_1 [CLO1313_RS03505] or CLO1313_RS13085_CDS_1 [CLO1313_RS13085].
- 2 GTP <=> cdiGMP + 2 H plus + 2 PPi in the cytosol_0. GTP GTP guanylyltransferase, encoded by CLO1313_RS04985_CDS_1 [CLO1313_RS04985] or CLO1313_RS14485_CDS_1 [CLO1313_RS14485] or CLO1313_RS07105_CDS_1 [CLO1313_RS07105] or CLO1313_RS12555_CDS_1 [CLO1313_RS12555] or CLO1313_RS06790_CDS_1 [CLO1313_RS06790] or CLO1313_RS09895_CDS_1 [CLO1313_RS09895] or CLO1313_RS10590_CDS_1 [CLO1313_RS10590] or CLO1313_RS10655_CDS_1 [CLO1313_RS10655].
- 4hp4hob + H2O <=> 4 Hydroxybenzoate + H plus + Quinol in the cytosol_0. CustomReaction, encoded by CLO1313_RS05460_CDS_1 [CLO1313_RS05460].
- CTP + H plus + trnacyt => 6 H2O + PPi + trnacc in the cytosol_0. CustomReaction, encoded by CLO1313_RS04405_CDS_1 [CLO1313_RS04405] or CLO1313_RS07765_CDS_1 [CLO1313_RS07765].
- ATP + 6 H2O + trnacc => a tRNA containing a 3' CCA end + PPi in the cytosol_0. CustomReaction, encoded by CLO1313_RS04405_CDS_1 [CLO1313_RS04405] or CLO1313_RS07765_CDS_1 [CLO1313_RS07765].
- ACTN + H plus + NADH => S S 2 3 Butanediol + NAD in the cytosol_0. S S butane 2 3 diol NAD plus oxidoreductase, encoded by Unknown [U].
- 2 L Cysteine + NAD <=> L Cystine + H plus + NADH in the cytosol_0. CustomReaction, encoded by Unknown [U].
- R 1 2 Propanediol + NADP <=> H plus + L Lactaldehyde + NADPH in the cytosol_0. CustomReaction, encoded by Unknown [U].
- Glycyl tRNAGly + H plus + Undecaprenyl diphospho N acetylmuramoyl N acetylglucosamine L alanyl D isoglutaminyl L lysyl D alanyl D alanine => Und-PP-MurNAc-(GlcNAc)-L-Ala-D-isoglutaminyl-L-Lys-(Gly)-D-Ala-D-Ala + tRNAGly in the cytosol_0. CustomReaction, encoded by Unknown [U].
- L Alanyl tRNA + 2 H plus + Undecaprenyl diphospho N acetylmuramoyl N acetylglucosamine L alanyl gamma D glutamyl L lysyl D alanyl D alanine => Undecaprenyl-diphospho-N-acetylmuramoyl-(N-acetylglucosamine)-L-alanyl-gamma-D-glutamyl-L-lysyl-(L-alanyl)-D-alanyl-D-alanine + tRNAAla in the cytosol_0. CustomReaction, encoded by Unknown [U].
- Dimethylacryloyl CoA + ACP + H plus <=> 3mb2cACP + CoA in the cytosol_0. CustomReaction, encoded by Unknown [U].
- 3mb2cACP + NADH <=> isovaleryl-ACP + NAD in the cytosol_0. CustomReaction, encoded by Unknown [U].
- ACP + Isovaleryl CoA <=> CoA + isovaleryl-ACP in the cytosol_0. 3 methylbutanoyl CoA acyl carrier protein transferase, encoded by Unknown [U].
- isovaleryl-ACP + 7 H plus + 4 Malonyl acyl carrierprotein + 8 NADPH <=> 5 ACP + branchc13fa + 4 CO2 + 3 H2O + 8 NADP in the cytosol_0. CustomReaction, encoded by Unknown [U].
- isovaleryl-ACP + 11 H plus + 6 Malonyl acyl carrierprotein + 12 NADPH <=> 7 ACP + branchc17fa + 6 CO2 + 5 H2O + 12 NADP in the cytosol_0. CustomReaction, encoded by Unknown [U].
- 0.022 branchc13fa + 0.133 branchc17fa + 0.051 Decanoyl ACP + Glycerol 3 phosphate + 0.054 Myristoyl ACP + 0.062 Stearoyl acyl carrier protein + 0.552 hexadecanoyl acp + 0.125 2E Hexadecenoyl acp <=> 0.844 ACP + 1ag3p_BS + 8.88178e-16 H2O + 197.845 H plus in the cytosol_0. CustomReaction, encoded by Unknown [U].
- 0.022 branchc13fa + 0.133 branchc17fa + 1ag3p_BS + 0.051 Decanoyl ACP + 199.155 H plus + 0.054 Myristoyl ACP + 0.062 Stearoyl acyl carrier protein + 0.552 hexadecanoyl acp + 0.125 2E Hexadecenoyl acp <=> 0.844 ACP + 1.33227e-15 H2O + cpd11422 in the cytosol_0. CustomReaction, encoded by Unknown [U].
- H2O + cpd11422 => 1 2 Diacyl sn glycerol + H plus + Phosphate in the cytosol_0. CustomReaction, encoded by Unknown [U].
- 1 2 Diacyl sn glycerol + UDP glucose => Glcbeta1 3acyl2Gro + UDP in the cytosol_0. CustomReaction, encoded by CLO1313_RS03770_CDS_1 [CLO1313_RS03770].
- 0.00749443 Glcbeta1 3acyl2Gro + 0.226982 L Alanine + 0.0116446 AMP + 0.152834 L Arginine + 0.193377 L Asparagine + 0.203566 L Aspartate + 27.7266 ATP + 0.00431379 Ca2 plus + 0.000648365 CDP + 0.000398994 Cardiolipin + 0.00255888 CMP + 0.0096623 d12dg_BS + 0.00315837 gtca1-45_BS + 0.0036488 gtca2-45_BS + 0.00059849 lipo1-24_BS + 0.000534652 lipo2-24_BS + 0.00159065 lipo3-24_BS + 0.00128476 lipo4-24_BS + 0.0890817 peptido_BS + 0.00580536 t12dg_BS + 0.00190187 3-Phosphatidyl-1'-(3'-O-L-lysyl)glycerol + 0.0240139 CTP + 0.041074 L Cysteine + 0.0151968 dATP + 0.00837187 dCTP + 0.00837187 dGTP + 0.0151968 TTP + 0.00463797 fe3 + 0.000492757 GDP + 0.0907475 L Glutamine + 0.267038 L Glutamate + 0.23869 Glycine + 0.00131834 GMP + 0.0236155 GTP + 27.7266 H2O + 0.0505986 L Histidine + 0.297231 L Isoleucine + 0.950719 K plus + 0.304048 L Leucine + 0.283396 L Lysine + 0.0880418 L Methionine + 0.136965 Mg + 0.0403931 NAD + 0.0233411 NADP + 0.000523014 NADPH + 0.015461 Phosphatidylglycerol + 0.149325 L Phenylalanine + 0.1239 L Proline + 0.0491959 cpd11456 + 0.214473 L Serine + 0.00272679 tcam + 0.181494 L Threonine + 0.0331727 L Tryptophan + 0.149596 L Tyrosine + 0.0354243 UTP + 0.251075 L Valine => 27.7266 ADP + 27.7266 H plus + 27.7266 Phosphate + 0.161831 PPi in the cytosol_0. CustomReaction, encoded by CLO1313_RS07070_CDS_1 [CLO1313_RS07070] or CLO1313_RS14510_CDS_1 [CLO1313_RS14510] or CLO1313_RS03210_CDS_1 [CLO1313_RS03210] or CLO1313_RS09150_CDS_1 [CLO1313_RS09150] or CLO1313_RS09045_CDS_1 [CLO1313_RS09045] or CLO1313_RS02665_CDS_1 [CLO1313_RS02665] or CLO1313_RS11155_CDS_1 [CLO1313_RS11155] or CLO1313_RS09915_CDS_1 [CLO1313_RS09915] or CLO1313_RS11090_CDS_1 [CLO1313_RS11090] or CLO1313_RS08010_CDS_1 [CLO1313_RS08010] or CLO1313_RS15440_CDS_1 [CLO1313_RS15440] or CLO1313_RS08090_CDS_1 [CLO1313_RS08090] or CLO1313_RS07205_CDS_1 [CLO1313_RS07205] or CLO1313_RS04370_CDS_1 [CLO1313_RS04370] or CLO1313_RS13955_CDS_1 [CLO1313_RS13955] or CLO1313_RS07470_CDS_1 [CLO1313_RS07470] or CLO1313_RS02020_CDS_1 [CLO1313_RS02020] or CLO1313_RS07515_CDS_1 [CLO1313_RS07515] or CLO1313_RS03220_CDS_1 [CLO1313_RS03220] or CLO1313_RS09910_CDS_1 [CLO1313_RS09910] or CLO1313_RS02025_CDS_1 [CLO1313_RS02025] or CLO1313_RS08560_CDS_1 [CLO1313_RS08560] or CLO1313_RS08595_CDS_1 [CLO1313_RS08595] or CLO1313_RS09145_CDS_1 [CLO1313_RS09145] or CLO1313_RS10235_CDS_1 [CLO1313_RS10235] or CLO1313_RS12825_CDS_1 [CLO1313_RS12825] or CLO1313_RS09890_CDS_1 [CLO1313_RS09890] or CLO1313_RS04360_CDS_1 [CLO1313_RS04360] or CLO1313_RS13380_CDS_1 [CLO1313_RS13380] or CLO1313_RS09185_CDS_1 [CLO1313_RS09185] or CLO1313_RS02085_CDS_1 [CLO1313_RS02085] or CLO1313_RS08380_CDS_1 [CLO1313_RS08380] or CLO1313_RS08095_CDS_1 [CLO1313_RS08095] or CLO1313_RS07080_CDS_1 [CLO1313_RS07080] or CLO1313_RS01785_CDS_1 [CLO1313_RS01785] or CLO1313_RS00705_CDS_1 [CLO1313_RS00705] or CLO1313_RS00915_CDS_1 [CLO1313_RS00915] or CLO1313_RS01780_CDS_1 [CLO1313_RS01780] or CLO1313_RS02010_CDS_1 [CLO1313_RS02010] or CLO1313_RS02120_CDS_1 [CLO1313_RS02120] or CLO1313_RS02200_CDS_1 [CLO1313_RS02200] or CLO1313_RS03545_CDS_1 [CLO1313_RS03545] or CLO1313_RS06605_CDS_1 [CLO1313_RS06605] or CLO1313_RS06630_CDS_1 [CLO1313_RS06630] or CLO1313_RS07895_CDS_1 [CLO1313_RS07895] or CLO1313_RS08015_CDS_1 [CLO1313_RS08015] or CLO1313_RS09035_CDS_1 [CLO1313_RS09035] or CLO1313_RS09190_CDS_1 [CLO1313_RS09190] or CLO1313_RS09635_CDS_1 [CLO1313_RS09635] or CLO1313_RS09905_CDS_1 [CLO1313_RS09905] or CLO1313_RS09925_CDS_1 [CLO1313_RS09925] or CLO1313_RS10065_CDS_1 [CLO1313_RS10065] or CLO1313_RS10750_CDS_1 [CLO1313_RS10750] or CLO1313_RS11010_CDS_1 [CLO1313_RS11010] or CLO1313_RS11085_CDS_1 [CLO1313_RS11085] or CLO1313_RS11345_CDS_1 [CLO1313_RS11345] or CLO1313_RS12460_CDS_1 [CLO1313_RS12460] or CLO1313_RS13020_CDS_1 [CLO1313_RS13020] or CLO1313_RS13665_CDS_1 [CLO1313_RS13665] or CLO1313_RS14110_CDS_1 [CLO1313_RS14110] or CLO1313_RS14190_CDS_1 [CLO1313_RS14190] or CLO1313_RS14195_CDS_1 [CLO1313_RS14195] or CLO1313_RS14250_CDS_1 [CLO1313_RS14250] or CLO1313_RS14345_CDS_1 [CLO1313_RS14345] or CLO1313_RS14960_CDS_1 [CLO1313_RS14960].
- cpd11427 + L Serine <=> CMP + 2 H plus + cpd11455 in the cytosol_0. CustomReaction, encoded by Unknown [U].
- H plus + cpd11455 => CO2 + cpd11456 in the cytosol_0. CustomReaction, encoded by Unknown [U].
- 0.00749521 Glcbeta1 3acyl2Gro + 0.225782 L Alanine + 0.0116458 AMP + 0.15456 L Arginine + 0.190957 L Asparagine + 0.201548 L Aspartate + 32.5646 ATP + 0.00431423 Ca2 plus + 0.000648432 CDP + 0.000399035 Cardiolipin + 0.00255914 CMP + 0.0096633 d12dg_BS + 0.0031587 gtca1-45_BS + 0.00364918 gtca2-45_BS + 0.000598553 lipo1-24_BS + 0.000534707 lipo2-24_BS + 0.00159082 lipo3-24_BS + 0.00128489 lipo4-24_BS + 0.0890909 peptido_BS + 0.00580596 t12dg_BS + 0.00190207 3-Phosphatidyl-1'-(3'-O-L-lysyl)glycerol + 0.0240164 CTP + 0.0414843 L Cysteine + 0.0151983 dATP + 0.00837274 dCTP + 0.00837274 dGTP + 0.0151983 TTP + 0.00463845 fe3 + 0.000492808 GDP + 0.0909232 L Glutamine + 0.269717 L Glutamate + 0.236511 Glycine + 0.00131848 GMP + 0.023618 GTP + 32.5218 H2O + 0.0505951 L Histidine + 0.300333 L Isoleucine + 0.950817 K plus + 0.306346 L Leucine + 0.286551 L Lysine + 0.0888421 L Methionine + 0.136979 Mg + 0.0403973 NAD + 0.0233436 NADP + 0.000523068 NADPH + 0.0154626 Phosphatidylglycerol + 0.150028 L Phenylalanine + 0.120013 L Proline + 0.049201 cpd11456 + 0.213942 L Serine + 0.00272707 tcam + 0.178517 L Threonine + 0.031356 L Tryptophan + 0.149612 L Tyrosine + 0.035428 UTP + 0.251773 L Valine => 32.5154 ADP + 11.8135 H plus + 32.5024 Phosphate + 0.161848 PPi in the cytosol_0. CustomReaction, encoded by Unknown [U].